Cardiolipin Biosynthesis CL(i-12:0/16:0/a-17:0/18:0) (SMP0235260)

Organism: Homo sapiens
Category: Metabolite Pathway / Metabolic

Description
Cardiolipin (CL) is an important component of the inner mitochondrial membrane where it constitutes about 20% of the total lipid composition. It is essential for the optimal function of numerous enzymes that are involved in mitochondrial energy metabolism (Wikipedia). Cardiolipin biosynthesis occurs mainly in the mitochondria, but there also exists an alternative synthesis route for CDP-diacylglycerol that takes place in the endoplasmic reticulum. This second route may supplement this pathway. All membrane-localized enzymes are coloured dark green in the image. First, dihydroxyacetone phosphate (or glycerone phosphate) from glycolysis is used by the cytosolic enzyme glycerol-3-phosphate dehydrogenase [NAD(+)] to synthesize sn-glycerol 3-phosphate. Second, the mitochondrial outer membrane enzyme glycerol-3-phosphate acyltransferase esterifies an acyl-group to the sn-1 position of sn-glycerol 3-phosphate to form 1-acyl-sn-glycerol 3-phosphate (lysophosphatidic acid or LPA). Third, the enzyme 1-acyl-sn-glycerol-3-phosphate acyltransferase converts LPA into phosphatidic acid (PA or 1,2-diacyl-sn-glycerol 3-phosphate) by esterifying an acyl-group to the sn-2 position of the glycerol backbone. PA is then transferred to the inner mitochondrial membrane to continue cardiolipin synthesis. Fourth, magnesium-dependent phosphatidate cytidylyltransferase catalyzes the conversion of PA into CDP-diacylglycerol. Fifth, CDP-diacylglycerol--glycerol-3-phosphate 3-phosphatidyltransferase synthesizes phosphatidylglycerophosphate (PGP). Sixth, phosphatidylglycerophosphatase and protein-tyrosine phosphatase dephosphorylates PGP to form phosphatidylglycerol (PG). Last, cardiolipin synthase catalyzes the synthesis of cardiolipin by transferring a phosphatidyl group from a second CDP-diacylglycerol to PG. It requires a divalent metal cation cofactor.

Reactions among these elements
1. Dihydroxyacetone phosphate + NADH => Glycerol 3-phosphate + NAD; catalysed by Glycerol-3-phosphate dehydrogenase [NAD(+)], cytoplasmic (GPD1)
2. Isododecanoyl-CoA + Glycerol 3-phosphate => Coenzyme A + LysoPA(i-12:0/0:0); catalysed by Glycerol-3-phosphate acyltransferase (GPAM)

Proteins
Glycerol-3-phosphate dehydrogenase [NAD(+)], cytoplasmic (GPD1, P21695); 1-Acyl-sn-glycerol-3-phosphate acyltransferase epsilon (AGPAT5, Q9NUQ2); Phosphatidate cytidylyltransferase 2 (CDS2, O95674); CDP-diacylglycerol--glycerol-3-phosphate 3-phosphatidyltransferase, mitochondrial (PGS1, Q32NB8); Phosphatidylglycerophosphatase and protein-tyrosine phosphatase 1 (PTPMT1, Q8WUK0); Cardiolipin synthase (CRLS1, Q9UJA2); Glycerol-3-phosphate acyltransferase

Genes in the diagram
GPAM

Metabolites
Coenzyme A; Cytidine monophosphate; Cytidine triphosphate; Dihydroxyacetone phosphate; Glycerol 3-phosphate; Hydrogen Ion; Isododecanoyl-CoA; LysoPA(i-12:0/0:0); NAD; NADH; PG(16:0/16:0); Phosphate; Pyrophosphate; Water

References
PMID 16678169, PMID 21173190, PMID 22409430, PMID 16460752, PMID 24549054, PMID 7772607, PMID 14702039, PMID 17974005